AGORA2 Staphylococcus epidermidis NIHLM087: Fatty acid biosynthesis
Organism: Staphylococcus epidermidis NIHLM087
3 reactions and 3 genes.

- 3-Hydroxy-OPC4-CoA + NAD+ <-> 3-Oxo-OPC4-CoA + H+ + NADH in the cytosol. 3-Hydroxy-OPC4-CoA :NAD+ Oxidoreductase, encoded by WP_002477110.1 or HMPREF9993_RS08470 or HMPREF9993_RS06100.
- 3-Hydroxy-OPC6-CoA + NAD+ <-> 3-Oxo-OPC6-CoA + H+ + NADH in the cytosol. 3-Hydroxy-OPC6-CoA:NAD+ Oxidoreductase, encoded by WP_002477110.1 or HMPREF9993_RS08470 or HMPREF9993_RS06100.
- 3-Hydroxy-OPC8-CoA + NAD+ <-> 3-Oxo-OPC8-CoA + H+ + NADH in the cytosol. 3-Hydroxy-OPC8-CoA:NAD+ Oxidoreductase, encoded by HMPREF9993_RS06100 or WP_002477110.1 or HMPREF9993_RS08470.